A KEGG organism pathway
Organism: Marinobacter sp. RI1 (Prokaryotes > Bacteria > other Gammaproteobacteria > Marinobacter)
Derived from the reference map by orthology, which does not show that the pathway is active here.
Only part of this genome's gene assignments is listed here.

## Reaction sequence 1
1) D-Erythrose 4-phosphate <=> 4-Phospho-D-erythronate. D-Erythrose 4-phosphate + NAD+ + H2O <=> 4-Phospho-D-erythronate + NADH + H+ (R01825, EC 1.2.1.72). Catalysed by D-erythrose 4-phosphate dehydrogenase: epd (MspRI1_13120).
2) 4-Phospho-D-erythronate <=> 2-Oxo-3-hydroxy-4-phosphobutanoate. 4-Phospho-D-erythronate + NAD+ <=> 2-Oxo-3-hydroxy-4-phosphobutanoate + NADH + H+ (R04210, EC 1.1.1.290). Catalysed by erythronate-4-phosphate dehydrogenase: pdxB (MspRI1_25570).
3) 2-Oxo-3-hydroxy-4-phosphobutanoate <=> O-Phospho-4-hydroxy-L-threonine. O-Phospho-4-hydroxy-L-threonine + 2-Oxoglutarate <=> 2-Oxo-3-hydroxy-4-phosphobutanoate + L-Glutamate (R05085, EC 2.6.1.52). Catalysed by phosphoserine aminotransferase: serC (MspRI1_19860).
4) O-Phospho-4-hydroxy-L-threonine => 2-Amino-3-oxo-4-phosphonooxybutyrate. O-Phospho-4-hydroxy-L-threonine + NAD+ <=> 2-Amino-3-oxo-4-phosphonooxybutyrate + NADH + H+ (R05681, EC 1.1.1.262). Catalysed by 4-hydroxythreonine-4-phosphate dehydrogenase: pdxA (MspRI1_09010).
5) 2-Amino-3-oxo-4-phosphonooxybutyrate => 3-Amino-2-oxopropyl phosphate. 2-Amino-3-oxo-4-phosphonooxybutyrate <=> 3-Amino-2-oxopropyl phosphate + CO2 (R07406, EC 1.1.1.262). Catalysed by 4-hydroxythreonine-4-phosphate dehydrogenase: pdxA.
6) 3-Amino-2-oxopropyl phosphate => Pyridoxine phosphate. 3-Amino-2-oxopropyl phosphate + 1-Deoxy-D-xylulose 5-phosphate <=> Pyridoxine phosphate + Orthophosphate + 2 H2O (R05838, EC 2.6.99.2). Catalysed by pyridoxine 5-phosphate synthase: pdxJ (MspRI1_30760).
7) Pyridoxine phosphate => Pyridoxal phosphate. Pyridoxine phosphate + Oxygen <=> Hydrogen peroxide + Pyridoxal phosphate (R00278, EC 1.4.3.5). Catalysed by pyridoxamine 5'-phosphate oxidase: pdxH (MspRI1_03500).

## Further reactions
* O-Phospho-4-hydroxy-L-threonine => 4-Hydroxy-L-threonine. O-Phospho-4-hydroxy-L-threonine + H2O <=> 4-Hydroxy-L-threonine + Orthophosphate (R05086, EC 4.2.3.1). Catalysed by threonine synthase: thrC (MspRI1_31050).
* Pyridoxine <=> Pyridoxal. Pyridoxine + Oxygen <=> Pyridoxal + Hydrogen peroxide (R01711, EC 1.4.3.5). Catalysed by pyridoxamine 5'-phosphate oxidase: pdxH.
* Pyridoxamine phosphate => Pyridoxal phosphate. Pyridoxamine phosphate + H2O + Oxygen <=> Pyridoxal phosphate + Ammonia + Hydrogen peroxide (R00277, EC 1.4.3.5). Catalysed by pyridoxamine 5'-phosphate oxidase: pdxH.
* Pyridoxamine <=> Pyridoxal. Pyridoxamine + H2O + Oxygen <=> Pyridoxal + Ammonia + Hydrogen peroxide (R01710, EC 1.4.3.5). Catalysed by pyridoxamine 5'-phosphate oxidase: pdxH.

The pathway described above: Vitamin B6 metabolism - Marinobacter sp. RI1
KEGG pathway mrx00750
Class: Metabolism > Metabolism of cofactors and vitamins

## Modules complete in this genome
* Pyridoxal phosphate biosynthesis, erythrose-4P => pyridoxal-P (M00124)
